Cardiolipin Biosynthesis CL(a-15:0/17:0/18:0/20:0) (SMP0224434)

Organism: Homo sapiens
Category: Metabolite Pathway / Metabolic

Summary
Cardiolipin (CL) is an important component of the inner mitochondrial membrane where it constitutes about 20% of the total lipid composition. It is essential for the optimal function of numerous enzymes that are involved in mitochondrial energy metabolism (Wikipedia). Cardiolipin biosynthesis occurs mainly in the mitochondria, but there also exists an alternative synthesis route for CDP-diacylglycerol that takes place in the endoplasmic reticulum. This second route may supplement this pathway. All membrane-localized enzymes are coloured dark green in the image. First, dihydroxyacetone phosphate (or glycerone phosphate) from glycolysis is used by the cytosolic enzyme glycerol-3-phosphate dehydrogenase [NAD(+)] to synthesize sn-glycerol 3-phosphate. Second, the mitochondrial outer membrane enzyme glycerol-3-phosphate acyltransferase esterifies an acyl-group to the sn-1 position of sn-glycerol 3-phosphate to form 1-acyl-sn-glycerol 3-phosphate (lysophosphatidic acid or LPA). Third, the enzyme 1-acyl-sn-glycerol-3-phosphate acyltransferase converts LPA into phosphatidic acid (PA or 1,2-diacyl-sn-glycerol 3-phosphate) by esterifying an acyl-group to the sn-2 position of the glycerol backbone. PA is then transferred to the inner mitochondrial membrane to continue cardiolipin synthesis. Fourth, magnesium-dependent phosphatidate cytidylyltransferase catalyzes the conversion of PA into CDP-diacylglycerol. Fifth, CDP-diacylglycerol--glycerol-3-phosphate 3-phosphatidyltransferase synthesizes phosphatidylglycerophosphate (PGP). Sixth, phosphatidylglycerophosphatase and protein-tyrosine phosphatase dephosphorylates PGP to form phosphatidylglycerol (PG). Last, cardiolipin synthase catalyzes the synthesis of cardiolipin by transferring a phosphatidyl group from a second CDP-diacylglycerol to PG. It requires a divalent metal cation cofactor.

Reactions among these elements
1. Dihydroxyacetone phosphate + NADH => Glycerol 3-phosphate + NAD; catalyst: Glycerol-3-phosphate dehydrogenase [NAD(+)], cytoplasmic (GPD1)

Proteins
Glycerol-3-phosphate dehydrogenase [NAD(+)], cytoplasmic (GPD1, P21695); 1-Acyl-sn-glycerol-3-phosphate acyltransferase epsilon (AGPAT5, Q9NUQ2); Phosphatidate cytidylyltransferase 2 (CDS2, O95674); CDP-diacylglycerol--glycerol-3-phosphate 3-phosphatidyltransferase, mitochondrial (PGS1, Q32NB8); Phosphatidylglycerophosphatase and protein-tyrosine phosphatase 1 (PTPMT1, Q8WUK0); Cardiolipin synthase (CRLS1, Q9UJA2); Glycerol-3-phosphate acyltransferase

Genes in the diagram
GPAM

Metabolites
Anteisopentadecanoyl-CoA; CDP-DG(18:0/20:0); Coenzyme A; Cytidine monophosphate; Cytidine triphosphate; Dihydroxyacetone phosphate; Glycerol 3-phosphate; Heptadecanoyl-CoA; Hydrogen Ion; NAD; NADH; PG(16:0/16:0); Phosphate; Pyrophosphate; Water

References
PMID 16678169, PMID 21173190, PMID 22409430, PMID 18238778, PMID 16460752, PMID 24549054, PMID 7772607, PMID 14702039, PMID 17974005